Murein Biosynthesis in an organism or community that the file does not name
Subsystem of ZS_bin_17_pep (JianfengLiu1/Biohydrogen_GEMs_iMeta), a genome-scale metabolic model of an organism or community that the file does not name. It holds 11 reactions and 6 genes.
The model file names no subsystems; reactions are grouped by the subsystem or pathway that their identifiers have in BiGG, VMH, KEGG or MetaCyc, so a group may be only a fragment of its pathway.

- H2O + Two linked disacharide pentapeptide and tripeptide murein units (uncrosslinked, middle of chain) → D-Alanine + Two linked disacharide tetrapeptide and tripeptide murein units (uncrosslinked, middle of chain) in the periplasm. Murein D,D-carboxypeptidase (murein5p3p) (periplasm) (EC 3.4.16.4), encoded by ZS_bin_17_GM000488.
- 2 Undecaprenyl-diphospho-N-acetylmuramoyl-(N-acetylglucosamine)-L-ala-D-glu-meso-2,6-diaminopimeloyl-D-ala-D-ala [cytosol] → 2 H+ [cytosol] + Two linked disacharide pentapeptide murein units (uncrosslinked, middle of chain) [periplasm] + 2 Undecaprenyl diphosphate [cytosol]. Murein polymerizing transglycosylase, encoded by ZS_bin_17_GM000815 or ZS_bin_17_GM001064 or ZS_bin_17_GM001592 or (ZS_bin_17_GM000088 and ZS_bin_17_GM000815) or (ZS_bin_17_GM000815 and ZS_bin_17_GM001064).
- Two linked disacharide pentapeptide murein units (uncrosslinked, middle of chain) → D-Alanine + Two disacharide linked murein units, pentapeptide crosslinked tetrapeptide (A2pm->D-ala) (middle of chain) in the periplasm. Murein crosslinking transpeptidase 1A:(A2pm->D-ala) (periplasm), encoded by ZS_bin_17_GM000814.
- H2O + Two disacharide linked murein units, pentapeptide crosslinked tetrapeptide (A2pm->D-ala) (middle of chain) → D-Alanine + Two disacharide linked murein units, tetrapeptide corsslinked tetrapeptide (A2pm->D-ala) (middle of chain) in the periplasm. Murein D,D-carboxypeptidase (murein5px4p) (periplasm) (EC 3.4.16.4), encoded by ZS_bin_17_GM000488.
- Two linked disacharide pentapeptide murein units (uncrosslinked, middle of chain) → D-Alanyl-D-alanine + Two disacharide linked murein units, pentapeptide corsslinked tripeptide (A2pm->A2pm) (middle of chain) in the periplasm. Murein crosslinking transpeptidase 1B:(A2pm->A2pm) (periplasm), encoded by ZS_bin_17_GM000814.
- H2O + Two linked disacharide pentapeptide murein units (uncrosslinked, middle of chain) → D-Alanine + Two linked disacharide pentapeptide and tetrapeptide murein units (uncrosslinked, middle of chain) in the periplasm. Murein D,D-carboxypeptidase (murein5p5p) (periplasm) (EC 3.4.16.4), encoded by ZS_bin_17_GM000488.
- H2O + Two linked disacharide pentapeptide and tetrapeptide murein units (uncrosslinked, middle of chain) → D-Alanine + Two linked disacharide tetrapeptide murein units (uncrosslinked, middle of chain) in the periplasm. Murein D,D-carboxypeptidase (murein5p4p) (periplasm) (EC 3.4.16.4), encoded by ZS_bin_17_GM000488.
- H2O + Two linked disacharide tetrapeptide murein units (uncrosslinked, middle of chain) → D-Alanine + Two linked disacharide tetrapeptide and tripeptide murein units (uncrosslinked, middle of chain) in the periplasm. Murein L,D-carboxypeptidase (murein4p4p) (periplasm) (EC 3.4.17.13), no gene assigned.
- Two linked disacharide pentapeptide murein units (uncrosslinked, middle of chain) [periplasm] + Undecaprenyl-diphospho-N-acetylmuramoyl-(N-acetylglucosamine)-L-ala-D-glu-meso-2,6-diaminopimeloyl-D-ala-D-ala [cytosol] → H+ [cytosol] + Three linked disacharide pentapeptide murein units (uncrosslinked, middle of chain) [periplasm] + Undecaprenyl diphosphate [cytosol]. Murein polymerizing transglycosylase 2 (three linked units), encoded by ZS_bin_17_GM000815 or ZS_bin_17_GM001064 or (ZS_bin_17_GM000088 and ZS_bin_17_GM000815) or (ZS_bin_17_GM000815 and ZS_bin_17_GM001064).
- Three linked disacharide pentapeptide murein units (uncrosslinked, middle of chain) → 2 D-Alanine + Three disacharide linked murein units (pentapeptide crosslinked tetrapeptide (A2pm->D-ala) tetrapeptide corsslinked tetrapeptide (A2pm->D-ala)) (middle of chain) in the periplasm. Murein crosslinking transpeptidase 1A:(A2pm->D-ala) (periplasm), encoded by ZS_bin_17_GM000814.
- H2O + Three disacharide linked murein units (pentapeptide crosslinked tetrapeptide (A2pm->D-ala) tetrapeptide corsslinked tetrapeptide (A2pm->D-ala)) (middle of chain) → D-Alanine + Three disacharide linked murein units (tetrapeptide crosslinked tetrapeptide (A2pm->D-ala) & tetrapeptide corsslinked tetrapeptide (A2pm->D-ala)) (middle of chain) in the periplasm. Murein D,D-carboxypeptidase (murein5px4px4p) (periplasm) (EC 3.4.16.4), encoded by ZS_bin_17_GM000488.